Peptide metabolism in Enterococcus faecium VAN 345
Subsystem of AGORA2 Enterococcus faecium VAN 345, a genome-scale metabolic model of Enterococcus faecium VAN 345, version 2.01. It holds 18 reactions and 3 genes.

1. Hydrolysis of L-alanyl-L-aspartate, EC 3.4.11.23
   L-alanyl-L-aspartate + Water ⇌ L-alanine + L-aspartate  (cytosol)
   Genes: SM3_RS08610 or SM3_RS08125 or SM3_RS06700
   MetaNetX MNXR63966

2. Hydrolysis of L-alanyl-L-glutamine, EC 3.4.11.23
   L-alanyl-L-glutamine + Water ⇌ L-alanine + L-glutamine  (cytosol)
   Genes: SM3_RS08610 or SM3_RS08125 or SM3_RS06700
   MetaNetX MNXR63967

3. Hydrolysis of L-alanyl-L-glutamate, EC 3.4.11.23
   L-alanyl-L-glutamate + Water ⇌ L-alanine + L-glutamate  (cytosol)
   Genes: SM3_RS08610 or SM3_RS08125 or SM3_RS06700
   MetaNetX MNXR46338

4. Hydrolysis of L-alanylglycine, EC 3.4.11.23
   L-alanylglycine + Water ⇌ L-alanine + Glycine  (cytosol)
   Genes: SM3_RS08610 or SM3_RS08125 or SM3_RS06700
   MetaNetX MNXR63968

5. Hydrolysis of L-alanyl-L-histidine, EC 3.4.11.23
   L-alanyl-L-histidine + Water ⇌ L-alanine + L-histidine  (cytosol)
   Genes: SM3_RS08610 or SM3_RS08125 or SM3_RS06700
   MetaNetX MNXR63969

6. Hydrolysis of L-alanyl-L-leucine, EC 3.4.11.23
   L-alanyl-L-leucine + Water ⇌ L-alanine + L-leucine  (cytosol)
   Genes: SM3_RS08610 or SM3_RS08125 or SM3_RS06700
   MetaNetX MNXR14387

7. Hydrolysis of L-alanyl-L-threonine, EC 3.4.11.23
   L-alanyl-L-threonine + Water ⇌ L-alanine + L-threonine  (cytosol)
   Genes: SM3_RS08610 or SM3_RS08125 or SM3_RS06700
   MetaNetX MNXR80879

8. Hydrolysis of L-methionyl-L-alanine, EC 3.4.11.23
   Water + L-methionyl-L-alanine ⇌ L-alanine + L-methionine  (cytosol)
   Genes: SM3_RS08610 or SM3_RS08125 or SM3_RS06700
   MetaNetX MNXR80876

9. Hydrolysis of Glycyl-L-methionine, EC 3.4.11.23
   Glycyl-L-methionine + Water ⇌ Glycine + L-methionine  (cytosol)
   Genes: SM3_RS08610 or SM3_RS08125 or SM3_RS06700
   MetaNetX MNXR63965

10. Hydrolysis of Glycyl-L-asparagine, EC 3.4.11.23
   Glycyl-L-asparagine + Water ⇌ L-asparagine + Glycine  (cytosol)
   Genes: SM3_RS08610 or SM3_RS08125 or SM3_RS06700
   MetaNetX MNXR63971

11. Hydrolysis of Glycyl-L-aspartate, EC 3.4.11.23
   Glycyl-L-aspartate + Water ⇌ L-aspartate + Glycine  (cytosol)
   Genes: SM3_RS08610 or SM3_RS08125 or SM3_RS06700
   MetaNetX MNXR63975

12. Hydrolysis of Glycyl-L-glutamine, EC 3.4.11.23
   Glycyl-L-glutamine + Water ⇌ L-glutamine + Glycine  (cytosol)
   Genes: SM3_RS08610 or SM3_RS08125 or SM3_RS06700
   MetaNetX MNXR63972

13. Hydrolysis of Glycyl-L-glutamate, EC 3.4.11.23
   Glycyl-L-glutamate + Water ⇌ L-glutamate + Glycine  (cytosol)
   Genes: SM3_RS08610 or SM3_RS08125 or SM3_RS06700
   MetaNetX MNXR63973

14. Hydrolysis of Glycylleucine, EC 3.4.11.2
   Glycylleucine + Water ⇌ Glycine + L-leucine  (cytosol)
   Genes: SM3_RS08610 or SM3_RS08125 or SM3_RS06700
   MetaNetX MNXR100349

15. Hydrolysis of Glycylphenylalanine, EC 3.4.11.2
   Glycylphenylalanine + Water ⇌ Glycine + L-phenylalanine  (cytosol)
   Genes: SM3_RS08610 or SM3_RS08125 or SM3_RS06700
   MetaNetX MNXR100357

16. Hydrolysis of Prolylglycine, EC 3.4.13.18
   Glycylproline + Water ⇌ Glycine + L-proline  (cytosol)
   Genes: SM3_RS08610 or SM3_RS08125 or SM3_RS06700
   MetaNetX MNXR100360

17. Hydrolysis of Glycyl-L-tyrosine, EC 3.4.11.23
   Glycyl-L-tyrosine + Water ⇌ Glycine + L-tyrosine  (cytosol)
   Genes: SM3_RS08610 or SM3_RS08125 or SM3_RS06700
   MetaNetX MNXR29607

18. Gly-Cys aminopeptidase
   Gly-Cys + Water → L-cysteine + Glycine  (cytosol)
   Genes: SM3_RS08610 or SM3_RS08125 or SM3_RS06700
   MetaNetX MNXR29604